Vitamin B6 metabolism in Ilumatobacter coccineum YM16-304
Subsystem of Path2Models BMID000000142181, a genome-scale metabolic model of Ilumatobacter coccineum YM16-304. It holds 8 reactions and 5 genes.
The model assigns no subsystems; reactions are grouped by the KEGG pathway of their KEGG reaction, so a group may be only a fragment of its pathway. Arrows are two-way because the pipeline did not curate directions.

1. Pyridoxamine:oxygen oxidoreductase (deaminating), EC 1.4.3.5
   H2O + dioxygen + pyridoxaminium(1+) ⇌ NH4(+) + hydrogen peroxide + pyridoxal  (intracellular)
   Genes: YM304_38620

2. Pyridoxamine-5'-phosphate:oxygen oxidoreductase (deaminating), EC 1.4.3.5
   H2O + pyridoxamine 5'-phosphate(1-) + dioxygen ⇌ NH4(+) + pyridoxal 5'-phosphate + hydrogen peroxide  (intracellular)
   Genes: YM304_38620

3. Pyridoxal 5-phosphate synthase, EC 4.3.3.6
   H(+) + pyridoxal 5'-phosphate + 3 H2O + L-glutamate + phosphate ⇌ D-ribulose 5-phosphate(2-) + L-glutamine zwitterion + D-glyceraldehyde 3-phosphate  (intracellular)
   Genes: YM304_19830 or YM304_19820

4. Pyridoxine 5-phosphate:oxygen oxidoreductase, EC 1.4.3.5
   dioxygen + pyridoxine 5'-phosphate(2-) ⇌ pyridoxal 5'-phosphate + hydrogen peroxide  (intracellular)
   Genes: YM304_38620

5. Pyridoxine:oxygen oxidoreductase (deaminating), EC 1.1.3.12, 1.4.3.5
   dioxygen + pyridoxine ⇌ hydrogen peroxide + pyridoxal  (intracellular)
   Genes: YM304_38620

6. Pyridoxine:NADP+ 4-oxidoreductase, EC 1.1.1.65
   H(+) + pyridoxal + NADPH ⇌ pyridoxine + NADP(+)  (intracellular)
   Genes: YM304_38620

7. O-Phospho-4-hydroxy-L-threonine phospho-lyase (adding water), EC 4.2.3.1
   H2O + 4-(phosphonooxy)-L-threonine ⇌ 4-hydroxy-L-threonine + phosphate  (intracellular)
   Genes: YM304_10350

8. O-Phospho-4-hydroxy-L-threonine:2-oxoglutarate aminotransferase, EC 2.6.1.52
   2-oxoglutarate + 4-(phosphonooxy)-L-threonine ⇌ (R)-3-hydroxy-2-oxo-4-(phosphonatoooxy)butanoate + L-glutamate  (intracellular)
   Genes: YM304_11530

Genes: YM304_19830, YM304_19820, YM304_38620, YM304_10350, YM304_11530